One subsystem of KBase model GCF_000259255.1, a genome-scale metabolic model of Helicobacter cetorum MIT 00-7128: 3 reactions and 3 genes.
The model file names no subsystems; reactions are grouped by the subsystem or pathway that their identifiers have in BiGG, VMH, KEGG or MetaCyc, so a group may be only a fragment of its pathway.

- 2 H2O2 ⇌ 2 H2O + O2 in the cytosol. hydrogen-peroxide:hydrogen-peroxide oxidoreductase (EC 1.11.1.21, 1.11.1.6), encoded by HCW_RS04075.
- 4-Hydroxy-2-oxoglutarate ⇌ Pyruvate + Glyoxalate in the cytosol. 4-hydroxy-2-oxoglutarate glyoxylate-lyase (pyruvate-forming) (EC 4.1.3.16, 4.1.3.42), encoded by HCW_RS08045.
- H2O + 10-Formyltetrahydrofolate → Formate + H+ + Tetrahydrofolate in the cytosol. 10-Formyltetrahydrofolate amidohydrolase (EC 3.5.1.10), encoded by HCW_RS01770.

Subsystem: Glyoxylate and dicarboxylate metabolism